# 2-Oxocarboxylic acid metabolism - Pantoea rwandensis
KEGG pathway kln01210
Organism: Pantoea rwandensis (Prokaryotes > Bacteria > Enterobacteria > Pantoea)
Derived from the reference map by orthology, which does not show that the pathway is active here.
Class: Pathway map

[Valine/isoleucine biosynthesis, pyruvate => valine / 2-oxobutanoate => isoleucine (module M00019, complete in this genome)]
(1) Pyruvate => (S)-2-Acetolactate. (S)-2-Acetolactate + CO2 <=> 2 Pyruvate (R00226, EC 2.2.1.6). Catalysed by acetolactate synthase I/II/III large subunit: LH22_03135, LH22_18945; acetolactate synthase I/III small subunit: ilvH (LH22_18940); acetolactate synthase II small subunit: ilvM (LH22_03140).
(2) (S)-2-Acetolactate <=> 3-Hydroxy-3-methyl-2-oxobutanoic acid (R05071, EC 1.1.1.86). Catalysed by ketol-acid reductoisomerase: LH22_03165.
(3) 3-Hydroxy-3-methyl-2-oxobutanoic acid => (R)-2,3-Dihydroxy-3-methylbutanoate. (R)-2,3-Dihydroxy-3-methylbutanoate + NADP+ <=> 3-Hydroxy-3-methyl-2-oxobutanoic acid + NADPH + H+ (R04440, EC 1.1.1.86). Catalysed by ketol-acid reductoisomerase: LH22_03165.
Alternative to steps 2-3: (S)-2-Acetolactate => (R)-2,3-Dihydroxy-3-methylbutanoate. (R)-2,3-Dihydroxy-3-methylbutanoate + NADP+ <=> (S)-2-Acetolactate + NADPH + H+ (R04439, EC 1.1.1.86). Catalysed by ketol-acid reductoisomerase: LH22_03165.
(4) (R)-2,3-Dihydroxy-3-methylbutanoate => 3-Methyl-2-oxobutanoic acid. (R)-2,3-Dihydroxy-3-methylbutanoate <=> 3-Methyl-2-oxobutanoic acid + H2O (R04441, EC 4.2.1.9). Catalysed by dihydroxy-acid dehydratase: LH22_03150.
(5) 3-Methyl-2-oxobutanoic acid <=> L-Valine. L-Valine + 2-Oxoglutarate <=> 3-Methyl-2-oxobutanoic acid + L-Glutamate (R01214, EC 2.6.1.42). Catalysed by branched-chain amino acid aminotransferase: LH22_03145.
(6) New starting compound: 2-Oxobutanoate => (S)-2-Aceto-2-hydroxybutanoate. Pyruvate + 2-Oxobutanoate <=> (S)-2-Aceto-2-hydroxybutanoate + CO2 (R08648, EC 2.2.1.6). Catalysed by acetolactate synthase I/II/III large subunit: LH22_03135, LH22_18945; acetolactate synthase I/III small subunit: ilvH; acetolactate synthase II small subunit: ilvM.
(7) (S)-2-Aceto-2-hydroxybutanoate <=> (R)-3-Hydroxy-3-methyl-2-oxopentanoate (R05069, EC 1.1.1.86). Catalysed by ketol-acid reductoisomerase: LH22_03165.
(8) (R)-3-Hydroxy-3-methyl-2-oxopentanoate => (R)-2,3-Dihydroxy-3-methylpentanoate. (R)-2,3-Dihydroxy-3-methylpentanoate + NADP+ <=> (R)-3-Hydroxy-3-methyl-2-oxopentanoate + NADPH + H+ (R05068, EC 1.1.1.86). Catalysed by ketol-acid reductoisomerase: LH22_03165.
(9) (R)-2,3-Dihydroxy-3-methylpentanoate => (S)-3-Methyl-2-oxopentanoic acid. (R)-2,3-Dihydroxy-3-methylpentanoate <=> (S)-3-Methyl-2-oxopentanoic acid + H2O (R05070, EC 4.2.1.9). Catalysed by dihydroxy-acid dehydratase: LH22_03150.
(10) (S)-3-Methyl-2-oxopentanoic acid <=> L-Isoleucine. L-Isoleucine + 2-Oxoglutarate <=> (S)-3-Methyl-2-oxopentanoic acid + L-Glutamate (R02199, EC 2.6.1.42). Catalysed by branched-chain amino acid aminotransferase: LH22_03145.

[Citrate cycle, first carbon oxidation, oxaloacetate => 2-oxoglutarate (module M00010, complete in this genome)]
(1) Oxaloacetate + Acetyl-CoA => Citrate. Citrate + CoA <=> Acetyl-CoA + H2O + Oxaloacetate (R00351, EC 2.3.3.1). Catalysed by citrate synthase: gltA (LH22_16630).
(2) Citrate => Isocitrate. Citrate <=> cis-Aconitate + H2O (R01325, EC 4.2.1.3). Catalysed by aconitate hydratase 2 / 2-methylisocitrate dehydratase: LH22_18735; aconitate hydratase A / 2-methylisocitrate dehydratase: LH22_11905. Then: Isocitrate <=> cis-Aconitate + H2O (R01900, EC 4.2.1.3). Catalysed by aconitate hydratase 2 / 2-methylisocitrate dehydratase: LH22_18735; aconitate hydratase A / 2-methylisocitrate dehydratase: LH22_11905. Alternatively: Citrate <=> Isocitrate (R01324, EC 4.2.1.3). Catalysed by aconitate hydratase 2 / 2-methylisocitrate dehydratase: LH22_18735; aconitate hydratase A / 2-methylisocitrate dehydratase: LH22_11905.
(3) Isocitrate => 2-Oxoglutarate. Isocitrate + NADP+ <=> Oxalosuccinate + NADPH + H+ (R01899, EC 1.1.1.42). Catalysed by isocitrate dehydrogenase: LH22_14600. Then: Oxalosuccinate <=> 2-Oxoglutarate + CO2 (R00268, EC 1.1.1.42). Catalysed by isocitrate dehydrogenase: LH22_14600. Alternatively: Isocitrate + NADP+ <=> 2-Oxoglutarate + CO2 + NADPH + H+ (R00267, EC 1.1.1.42). Catalysed by isocitrate dehydrogenase: LH22_14600.

[Ornithine biosynthesis, glutamate => ornithine (module M00028, complete in this genome)]
(1) L-Glutamate => N-Acetyl-L-glutamate. Acetyl-CoA + L-Glutamate <=> CoA + N-Acetyl-L-glutamate (R00259, EC 2.3.1.1). Catalysed by amino-acid N-acetyltransferase: LH22_06775.
(2) N-Acetyl-L-glutamate => N-Acetyl-L-glutamate 5-phosphate. ATP + N-Acetyl-L-glutamate <=> ADP + N-Acetyl-L-glutamate 5-phosphate (R02649, EC 2.7.2.8). Catalysed by acetylglutamate kinase: LH22_03035.
(3) N-Acetyl-L-glutamate 5-phosphate => N-Acetyl-L-glutamate 5-semialdehyde. N-Acetyl-L-glutamate 5-semialdehyde + Orthophosphate + NADP+ <=> N-Acetyl-L-glutamate 5-phosphate + NADPH + H+ (R03443, EC 1.2.1.38). Catalysed by N-acetyl-gamma-glutamyl-phosphate reductase: LH22_03030.
(4) N-Acetyl-L-glutamate 5-semialdehyde => N-Acetylornithine. N-Acetylornithine + 2-Oxoglutarate <=> N-Acetyl-L-glutamate 5-semialdehyde + L-Glutamate (R02283, EC 2.6.1.11). Catalysed by acetylornithine/N-succinyldiaminopimelate aminotransferase: argD (LH22_03960).
(5) N-Acetylornithine => L-Ornithine. N-Acetylornithine + H2O <=> Acetate + L-Ornithine (R00669, EC 3.5.1.16). Catalysed by acetylornithine deacetylase: LH22_03025.

[Leucine biosynthesis, 2-oxoisovalerate => 2-oxoisocaproate (module M00432, complete in this genome)]
(1) 3-Methyl-2-oxobutanoic acid + Acetyl-CoA => alpha-Isopropylmalate. alpha-Isopropylmalate + CoA <=> Acetyl-CoA + 3-Methyl-2-oxobutanoic acid + H2O (R01213, EC 2.3.3.13). Catalysed by 2-isopropylmalate synthase: LH22_13380, LH22_18950.
(2) alpha-Isopropylmalate => (2R,3S)-3-Isopropylmalate. alpha-Isopropylmalate <=> 2-Isopropylmaleate + H2O (R03968, EC 4.2.1.33). Catalysed by 3-isopropylmalate/(R)-2-methylmalate dehydratase large subunit: LH22_18960; 3-isopropylmalate/(R)-2-methylmalate dehydratase small subunit: leuD (LH22_18965). Then: (2R,3S)-3-Isopropylmalate <=> 2-Isopropylmaleate + H2O (R04001, EC 4.2.1.33). Catalysed by 3-isopropylmalate/(R)-2-methylmalate dehydratase large subunit: LH22_18960; 3-isopropylmalate/(R)-2-methylmalate dehydratase small subunit: leuD.
(3) (2R,3S)-3-Isopropylmalate => 4-Methyl-2-oxopentanoate. (2R,3S)-3-Isopropylmalate + NAD+ <=> (2S)-2-Isopropyl-3-oxosuccinate + NADH + H+ (R04426, EC 1.1.1.85). Catalysed by 3-isopropylmalate dehydrogenase: LH22_18955. Then: 4-Methyl-2-oxopentanoate + CO2 <=> (2S)-2-Isopropyl-3-oxosuccinate (R01652). Non-enzymatic.

[Pyruvate oxidation, pyruvate => acetyl-CoA (module M00307, complete in this genome)]
(1) Pyruvate + Thiamin diphosphate => 2-(alpha-Hydroxyethyl)thiamine diphosphate. Pyruvate + Thiamin diphosphate <=> 2-(alpha-Hydroxyethyl)thiamine diphosphate + CO2 (R00014, EC 1.2.4.1, 2.2.1.6). Catalysed by pyruvate dehydrogenase E1 component: aceE (LH22_18765); acetolactate synthase I/II/III large subunit: LH22_03135, LH22_18945; acetolactate synthase I/III small subunit: ilvH; acetolactate synthase II small subunit: ilvM.
(2) 2-(alpha-Hydroxyethyl)thiamine diphosphate + Enzyme N6-(lipoyl)lysine <=> [Dihydrolipoyllysine-residue acetyltransferase] S-acetyldihydrolipoyllysine + Thiamin diphosphate (R03270, EC 1.2.4.1). Catalysed by pyruvate dehydrogenase E1 component: aceE.
(3) [Dihydrolipoyllysine-residue acetyltransferase] S-acetyldihydrolipoyllysine => Acetyl-CoA + Enzyme N6-(dihydrolipoyl)lysine. Acetyl-CoA + Enzyme N6-(dihydrolipoyl)lysine <=> CoA + [Dihydrolipoyllysine-residue acetyltransferase] S-acetyldihydrolipoyllysine (R02569, EC 2.3.1.12). Catalysed by pyruvate dehydrogenase E2 component (dihydrolipoyllysine-residue acetyltransferase): aceF (LH22_18760).
Alternative to steps 1-3: Pyruvate => Acetyl-CoA. Pyruvate + CoA + NAD+ <=> Acetyl-CoA + CO2 + NADH + H+ (R00209, EC 1.2.1.104). Catalysed by pyruvate dehydrogenase E1 component: aceE; dihydrolipoyl dehydrogenase: LH22_18755; pyruvate dehydrogenase E2 component (dihydrolipoyllysine-residue acetyltransferase): aceF. Alternatively: 2 Reduced ferredoxin + Acetyl-CoA + CO2 + 2 H+ <=> 2 Oxidized ferredoxin + Pyruvate + CoA (R01196, EC 1.2.7.1). Catalysed by pyruvate-ferredoxin/flavodoxin oxidoreductase: LH22_12305. Alternatively: Pyruvate + CoA + Oxidized flavodoxin <=> Acetyl-CoA + CO2 + Reduced flavodoxin (R10866, EC 1.2.8.1). Catalysed by pyruvate-ferredoxin/flavodoxin oxidoreductase: LH22_12305.
(4) Enzyme N6-(dihydrolipoyl)lysine => Enzyme N6-(lipoyl)lysine. Enzyme N6-(dihydrolipoyl)lysine + NAD+ <=> Enzyme N6-(lipoyl)lysine + NADH + H+ (R07618, EC 1.8.1.4). Catalysed by dihydrolipoyl dehydrogenase: LH22_18755.

[Isoleucine biosynthesis, pyruvate => 2-oxobutanoate (module M00535, partly present)]
(1) Pyruvate => (R)-2-Methylmalate. Reaction R07399. No gene is listed for this step.
(2) (R)-2-Methylmalate => 2-Methylmaleate. (R)-2-Methylmalate <=> 2-Methylmaleate + H2O (R03896, EC 4.2.1.35). Catalysed by 3-isopropylmalate/(R)-2-methylmalate dehydratase large subunit: LH22_18960; 3-isopropylmalate/(R)-2-methylmalate dehydratase small subunit: leuD.
(3) 2-Methylmaleate => D-erythro-3-Methylmalate. 2-Methylmaleate + H2O <=> D-erythro-3-Methylmalate (R03898, EC 4.2.1.35). Catalysed by 3-isopropylmalate/(R)-2-methylmalate dehydratase large subunit: LH22_18960; 3-isopropylmalate/(R)-2-methylmalate dehydratase small subunit: leuD.
(4) D-erythro-3-Methylmalate => 2-Oxobutanoate. 2-Oxobutanoate + CO2 + NADH + H+ <=> D-erythro-3-Methylmalate + NAD+ (R00994, EC 1.1.1.85). Catalysed by 3-isopropylmalate dehydrogenase: LH22_18955.

[Further reactions]
L-Aspartate => 4-Phospho-L-aspartate. ATP + L-Aspartate <=> ADP + 4-Phospho-L-aspartate (R00480, EC 2.7.2.4). Catalysed by aspartate kinase: LH22_00995.
4-Phospho-L-aspartate => L-Aspartate 4-semialdehyde. L-Aspartate 4-semialdehyde + Orthophosphate + NADP+ <=> 4-Phospho-L-aspartate + NADPH + H+ (R02291, EC 1.2.1.11). Catalysed by aspartate-semialdehyde dehydrogenase: LH22_00980.
2-Oxoglutarate <=> L-Glutamate. L-Alanine + 2-Oxoglutarate <=> Pyruvate + L-Glutamate (R00258, EC 2.6.1.2). Catalysed by alanine-synthesizing transaminase: LH22_08925.
Links 2-Oxoglutarate + L-Phenylalanine and L-Glutamate + Phenylpyruvate. L-Phenylalanine + 2-Oxoglutarate <=> Phenylpyruvate + L-Glutamate (R00694, EC 2.6.1.1). Catalysed by aspartate aminotransferase: LH22_00205; aspartate aminotransferase: LH22_15480.
Links 2-Oxoglutarate + L-Tyrosine and L-Glutamate + 3-(4-Hydroxyphenyl)pyruvate. L-Tyrosine + 2-Oxoglutarate <=> 3-(4-Hydroxyphenyl)pyruvate + L-Glutamate (R00734, EC 2.6.1.1). Catalysed by aspartate aminotransferase: LH22_00205; aspartate aminotransferase: LH22_15480.
2-Oxoglutarate => Succinyl-CoA. 2-Oxoglutarate + CoA + NAD+ <=> Succinyl-CoA + CO2 + NADH + H+ (R08549, EC 1.2.1.105). Catalysed by 2-oxoglutarate dehydrogenase E1 component: LH22_16605; dihydrolipoyl dehydrogenase: LH22_18755; 2-oxoglutarate dehydrogenase E2 component (dihydrolipoamide succinyltransferase): LH22_16600.
2-Oxoadipate => Glutaryl-CoA. 2-Oxoadipate + CoA + NAD+ <=> Glutaryl-CoA + CO2 + NADH + H+ (R01933, EC 1.2.1.-). Catalysed by dihydrolipoyl dehydrogenase: LH22_18755; 2-oxoglutarate dehydrogenase E2 component (dihydrolipoamide succinyltransferase): LH22_16600.
3-Methyl-2-oxobutanoic acid => 2-Methylpropanoyl-CoA. 3-Methyl-2-oxobutanoic acid + CoA + NAD+ <=> 2-Methylpropanoyl-CoA + CO2 + NADH + H+ (R01210, EC 1.2.1.25). Catalysed by dihydrolipoyl dehydrogenase: LH22_18755.
2-Oxobutanoate <=> (S)-2-Aminobutanoate. (S)-2-Aminobutanoate + 2-Oxoglutarate <=> 2-Oxobutanoate + L-Glutamate (R10991, EC 2.6.1.42). Catalysed by branched-chain amino acid aminotransferase: LH22_03145.
(S)-3-Methyl-2-oxopentanoic acid => (S)-2-Methylbutanoyl-CoA. (S)-3-Methyl-2-oxopentanoic acid + CoA + NAD+ <=> (S)-2-Methylbutanoyl-CoA + CO2 + NADH + H+ (R03171, EC 1.2.1.25). Catalysed by dihydrolipoyl dehydrogenase: LH22_18755.
Oxaloacetate <=> L-Aspartate. L-Aspartate + 2-Oxoglutarate <=> Oxaloacetate + L-Glutamate (R00355, EC 2.6.1.1). Catalysed by aspartate aminotransferase: LH22_00205; aspartate aminotransferase: LH22_15480.
alpha-Isopropylmalate => (2R,3S)-3-Isopropylmalate. (2R,3S)-3-Isopropylmalate <=> alpha-Isopropylmalate (R10170, EC 4.2.1.33). Catalysed by 3-isopropylmalate/(R)-2-methylmalate dehydratase large subunit: LH22_18960; 3-isopropylmalate/(R)-2-methylmalate dehydratase small subunit: leuD.
(2R,3S)-3-Isopropylmalate => 4-Methyl-2-oxopentanoate. (2R,3S)-3-Isopropylmalate + NAD+ <=> 4-Methyl-2-oxopentanoate + CO2 + NADH + H+ (R10052, EC 1.1.1.85). Catalysed by 3-isopropylmalate dehydrogenase: LH22_18955.
4-Methyl-2-oxopentanoate <=> L-Leucine. L-Leucine + 2-Oxoglutarate <=> 4-Methyl-2-oxopentanoate + L-Glutamate (R01090, EC 2.6.1.42). Catalysed by branched-chain amino acid aminotransferase: LH22_03145.
4-Methyl-2-oxopentanoate => 3-Methylbutanoyl-CoA. 4-Methyl-2-oxopentanoate + CoA + NAD+ <=> 3-Methylbutanoyl-CoA + CO2 + NADH + H+ (R01651, EC 1.2.1.25). Catalysed by dihydrolipoyl dehydrogenase: LH22_18755.
2-(2'-Methylthio)ethylmalic acid <=> 3-(2'-Methylthio)ethylmalic acid (R08620, EC 4.2.1.170). Catalysed by 3-isopropylmalate/(R)-2-methylmalate dehydratase large subunit: LH22_18960.
Links 2-Oxo-5-methylthiopentanoic acid and Homomethionine. 2-Oxo-5-methylthiopentanoic acid + L-Amino acid <=> Homomethionine + 2-Oxo acid (R08622, EC 2.6.1.-). Catalysed by branched-chain amino acid aminotransferase: LH22_03145.
2-(3'-Methylthio)propylmalic acid <=> 3-(3'-Methylthio)propylmalic acid (R08624, EC 4.2.1.170). Catalysed by 3-isopropylmalate/(R)-2-methylmalate dehydratase large subunit: LH22_18960.
Links 2-Oxo-6-methylthiohexanoic acid and Dihomomethionine. 2-Oxo-6-methylthiohexanoic acid + L-Amino acid <=> Dihomomethionine + 2-Oxo acid (R08626, EC 2.6.1.-). Catalysed by branched-chain amino acid aminotransferase: LH22_03145.
2-(4'-Methylthio)butylmalic acid <=> 3-(4'-Methylthio)butylmalic acid (R08628, EC 4.2.1.170). Catalysed by 3-isopropylmalate/(R)-2-methylmalate dehydratase large subunit: LH22_18960.
2-(5'-Methylthio)pentylmalic acid <=> 3-(5'-Methylthio)pentylmalic acid (R08634, EC 4.2.1.170). Catalysed by 3-isopropylmalate/(R)-2-methylmalate dehydratase large subunit: LH22_18960.
2-(6'-Methylthio)hexylmalic acid <=> 3-(6'-Methylthio)hexylmalic acid (R08641, EC 4.2.1.170). Catalysed by 3-isopropylmalate/(R)-2-methylmalate dehydratase large subunit: LH22_18960.
2-(7'-Methylthio)heptylmalic acid <=> 3-(7'-Methylthio)heptylmalic acid (R08645, EC 4.2.1.170). Catalysed by 3-isopropylmalate/(R)-2-methylmalate dehydratase large subunit: LH22_18960.

[Modules complete in this genome]
Valine/isoleucine biosynthesis, pyruvate => valine / 2-oxobutanoate => isoleucine (M00019)
Ornithine biosynthesis, glutamate => ornithine (M00028)
Citrate cycle, first carbon oxidation, oxaloacetate => 2-oxoglutarate (M00010)
Citrate cycle, second carbon oxidation, 2-oxoglutarate => oxaloacetate (M00011)
Leucine biosynthesis, 2-oxoisovalerate => 2-oxoisocaproate (M00432)
Pyruvate oxidation, pyruvate => acetyl-CoA (M00307)
